Ubiquinone and other terpenoid-quinone biosynthesis in Bacillus sp. FJAT-44742
Subsystem of 2014005.0 (lanl/friendlyNets), a genome-scale metabolic model of Bacillus sp. FJAT-44742. It holds 15 reactions and 11 genes.
The model file names no subsystems; reactions are grouped by the subsystem or pathway that their identifiers have in BiGG, VMH, KEGG or MetaCyc, so a group may be only a fragment of its pathway.

1. rxn03397_c0, EC 2.1.1.201
   2-Octaprenyl-6-methoxy-1,4-benzoquinone + S-Adenosyl-L-methionine => 2-Octaprenyl-3-methyl-6-methoxy-1,4-benzoquinone + S-Adenosyl-homocysteine + H+  (cytosol)
   Genes: WP_100398543.1

2. 2-Octaprenyl-3-methyl-6-methoxy-1,4-benzoquinone ,NADPH2:oxygen oxidoreductase, EC 1.14.13.-
   NADPH + O2 + H+ + 2-Octaprenyl-3-methyl-6-methoxy-1,4-benzoquinone => 2-Octaprenyl-3-methyl-5-hydroxy-6-methoxy-1,4-benzoquinone + H2O + NADP  (cytosol)
   Genes: WP_100398436.1

3. L-Tyrosine:2-oxoglutarate aminotransferase, EC 2.6.1.1, 2.6.1.5, 2.6.1.57
   2-Oxoglutarate + L-Tyrosine <=> L-Glutamate + p-hydroxyphenylpyruvate  (cytosol)
   Genes: WP_100398580.1 or WP_100400089.1 or WP_100398043.1 or (WP_100398558.1 and WP_100398558.1)

4. futalosine ribohydrolase, EC 3.2.2.26
   Futalosine + H2O <=> Dehypoxanthine futalosine + HYXN  (cytosol)
   Genes: WP_100399994.1

5. dehypoxanthine futalosine:S-adenosyl-L-methionine oxidoreductase (cyclizing), EC 1.21.98.1, 1.21.99.2
   S-Adenosyl-L-methionine + Dehypoxanthine futalosine <=> Cyclic de-hypoxanthine futalosine + L-Methionine + H+ + 5'-Deoxyadenosine  (cytosol)
   Genes: WP_100399842.1

6. S-adenosyl-L-methionine:3-[(1-carboxyvinyl)-oxy]benzoate adenosyltransferase (bicarbonate-hydrolysing, 6-amino-6-deoxyfutalosine-forming), EC 2.5.1.120
   H2O + S-Adenosyl-L-methionine + 3-[(1-Carboxyethenyl)oxy]benzoic acid <=> 3-{3-[(2R,3S,4R,5R)-5-(6-amino-9H-purin-9-yl)-3,4-dihydroxytetrahydrofuran-2-yl]propanoyl}benzoate + L-Methionine + H+ + H2CO3  (cytosol)
   Genes: WP_100400105.1

7. rxn03394, EC 1.14.13.-
   2-Octaprenylphenol + NADPH + O2 + H+ => 2-Octaprenyl-6-hydroxyphenol + H2O + NADP  (cytosol)
   Genes: WP_100398591.1

8. chorismate hydro-lyase (3-[(1-carboxyvinyl)oxy]benzoate-forming), EC 4.2.1.151
   Chorismate <=> 3-[(1-Carboxyethenyl)oxy]benzoic acid + H2O  (cytosol)
   Genes: WP_100398546.1

9. chorismate pyruvate-lyase (4-hydroxybenzoate-forming), EC 4.1.3.40
   Chorismate => 4-Hydroxybenzoate + Pyruvate  (cytosol)

10. all-trans-octaprenyl-diphosphate:4-hydroxybenzoate 3-octaprenyltransferase, EC 2.5.1.-, 2.5.1.39
   4-Hydroxybenzoate + Farnesylfarnesylgeraniol => 3-Octaprenyl-4-hydroxybenzoate + PPi + H+  (cytosol)

11. Chorismate hydroxymutase, EC 5.4.4.2, 5.4.99.6
   Chorismate => Isochorismate  (cytosol)

12. 2-succinyl-5-enolpyruvyl-6-hydroxy-3-cyclohexene-1-carboxylate synthase, EC 2.2.1.9
   Isochorismate + 2-Oxoglutarate + H+ => CO2 + 2-Succinyl-5-enolpyruvyl-6-hydroxy-3-cyclohexene-1-carboxylate  (cytosol)

13. 2-succinyl-6-hydroxy-2,4-cyclohexadiene-1-carboxylate synthase, EC 4.2.99.20
   2-Succinyl-5-enolpyruvyl-6-hydroxy-3-cyclohexene-1-carboxylate => SHCHC + Pyruvate  (cytosol)

14. (1R,6R)-6-hydroxy-2-succinylcyclohexa-2,4-diene-1-carboxylate hydrolyase (2-succinylbenzoate-forming), EC 4.2.1.113
   SHCHC => H2O + Succinylbenzoate  (cytosol)

15. O-Succinylbenzoate:CoA ligase (AMP-forming), EC 6.2.1.26
   Succinylbenzoate + ATP + CoA => PPi + AMP + H+ + Succinylbenzoyl-CoA  (cytosol)

Genes: WP_100398543.1, WP_100398580.1, WP_100400089.1, WP_100398043.1, WP_100398558.1, WP_100398436.1, WP_100399994.1, WP_100398591.1, WP_100398546.1, WP_100399842.1, WP_100400105.1